sorbitol biosynthesis II in Phycisphaera mikurensis
Subsystem of Phycisphaera-mikurensis (paromita98/RECONSTRUCTION-OF-GENOME-SCALE-METABOLIC-MODEL), a genome-scale metabolic model of Phycisphaera mikurensis. It holds 6 reactions.

- H2O + Gluconolactone → H+ + GLCN in the cytosol. D-Glucono-1,5-lactone lactonohydrolase (EC 3.1.1.17), no gene assigned. KEGG R01519; MetaNetX MNXR107037.
- ATP + GLCN → H+ + ADP + 6-Phospho-D-gluconate in the cytosol. ATP:D-Gluconate 6-phosphotransferase (EC 2.7.1.12), no gene assigned. KEGG R01737; MetaNetX MNXR100390.
- H2O + L-Arabinono-1,5-lactone → H+ + L-Arabinonate in the cytosol. L-Arabinono-1,5-lactone lactonohydrolase (EC 3.1.1.17), no gene assigned.
- H2O + L-Gulonolactone ⇌ H+ + Gulonate in the cytosol. L-Gulono-1,4-lactone lactonohydrolase (EC 3.1.1.17), no gene assigned. KEGG R02933; MetaNetX MNXR100250.
- H2O + 2-Oxepanone → H+ + 6-Hydroxyhexanoate in the cytosol. epsilon-Caprolactone lactonohydrolase (EC 3.1.1.17), no gene assigned. KEGG R03751; MetaNetX MNXR108397.
- H2O + Dehydroascorbate → 2,3-Dioxo-L-gulonate in the cytosol. L-Dehydroascorbate lactonohydrolase (EC 3.1.1.17), no gene assigned. KEGG R04785; MetaNetX MNXR97151.